Reactions with no subsystem in Mycolicibacterium neoaurum
Subsystem of 1795.26 (emmamglass/ProbioticsAndWomensHealth), a genome-scale metabolic model of Mycolicibacterium neoaurum. It holds 118 reactions and 252 genes.
The model names genes by KEGG entries, such as myn:MyAD_03235. These are probably homologs, not this organism's own genes.

1. dTDPglucose 4-epimerase (rxn32605_c), EC 5.1.3.2
   dTDPglucose ⇌ dTDP-galactose  (cytosol)
   Genes: myn:MyAD_03235 or sth:STH1370 or vdi:Vdis_0456 or halc:EY643_06555 or myn:MyAD_05340 or malg:MALG_05076 or myn:MyAD_24730 or mmc:Mmcs_3760 or ery:CP97_12025 or nan:AArc1_2417

2. CTP:tRNA cytidylyltransferase (rxn16221_c), EC 2.7.7.72
   CTP + tRNA with a 3' cytidine ⇌ tRNA with a 3' CC + PPi + H+  (cytosol)
   Genes: fmo:C4N19_00565 or chu:CHU_2535 or cthe:Chro_4133

3. ATP:tRNA adenylyltransferase (rxn16223_c), EC 2.7.7.72
   tRNA with a 3' CC + ATP ⇌ tRNA with a 3' CCA end + PPi + H+  (cytosol)
   Genes: fmo:C4N19_00565 or chu:CHU_2535 or cthe:Chro_4133

4. N-acyl-L-homoserine-lactone lactonohydrolase (rxn14399_c), EC 3.1.1.81
   N-Acyl-L-homoserine lactone + H2O ⇌ N-Acyl-L-homoserine + H+  (cytosol)
   Genes: gle:CJD39_09905 or pdx:Psed_6463 or mmar:MODMU_1792

5. rxn07391 (rxn07391_c)
   beta-Carotene → Isorenieratene + 8 H+  (cytosol)
   Genes: hoh:Hoch_2162 or myn:MyAD_22210 or syp:SYNPCC7002_A1248

6. Os03g0599800 protein (rxn21936_c), EC 5.4.99.30
   UDP-L-arabinofuranose ⇌ UDP-L-arabinose  (cytosol)
   Genes: sus:Acid_0349 or myn:MyAD_00455

7. R05659 (rxn15544_c)
   2-Inosose → D-2,3-Diketo 4-deoxy-epi-inositol + H2O  (cytosol)
   Genes: myn:MyAD_18905 or gbr:Gbro_3595

8. UDP-N-acetyl-D-glucosamine:protein-O-beta-N-acetyl-D-glucosaminyl transferase (rxn16520_c), EC 2.4.1.255
   [Protein]-L-serine + UDP-N-acetylglucosamine ⇌ UDP + [Protein]-3-O-(N-acetyl-D-glucosaminyl)-L-serine  (cytosol)
   Genes: aeh:Mlg_0699 or ahu:A6A40_14460

9. 3'(2'),5'-BISPHOSPHATE-NUCLEOTIDASE-RXN (rxn32810_c), EC 3.1.3.7
   Adenosine 3-5-bisphosphate + H2O → Phosphate + AMP  (cytosol)
   Genes: myn:MyAD_13860 or myn:MyAD_11250 or rhw:BFN03_11390 or dal:Dalk_2742 or myn:MyAD_19985 or kst:KSMBR1_2007

10. 2-Propyn-1-al:NAD+ oxidoreductase (rxn32956_c), EC 1.2.1.3
   2-Propyn-1-al + H2O + NAD ⇌ Propynoate + NADH + 2 H+  (cytosol)
   Genes: myn:MyAD_02855 or mmi:MMAR_2875 or nge:Natgr_2311 or myn:MyAD_23385 or myn:MyAD_16075 or myn:MyAD_07990 or myn:MyAD_15390 or myn:MyAD_01765 or myn:MyAD_04755 or gpo:GPOL_c02580 or rop:ROP_pROB01-04030

11. NADH:(quinone-acceptor) oxidoreductase (rxn06429_c), EC 1.6.5.2
   Vitamin K + NADH + H+ ⇌ Reduced Vitamin K + NAD  (cytosol)
   Genes: myn:MyAD_13940 or mez:Mtc_0686 or mpy:Mpsy_2849 or dat:HRM2_16600 or strf:ASR50_21325 or bcv:Bcav_1070 or scy:SCATT_01990 or bgd:bgla_1g33160 or ntp:CRH09_11285 or phw:G7075_04725 or aap:NT05HA_2064 or leif:HF024_12515 or cih:ATE47_03145

12. 2-Methyl-3-oxopropanoate:NAD+ oxidoreductase (CoA-propanoylating) (rxn00671_c), EC 1.2.1.27
   3-Oxo-2-methylpropanoate + NAD + CoA ⇌ NADH + CO2 + Propionyl-CoA  (cytosol)
   Genes: myn:MyAD_08920 or myn:MyAD_06855 or myn:MyAD_00895

13. Monocarboxylic acid amide amidohydrolase (rxn06522_c), EC 3.5.1.4
   Monocarboxylic acid amide + H2O ⇌ Carboxylic acid + NH3  (cytosol)
   Genes: myn:MyAD_18355 or myn:MyAD_03505 or myn:MyAD_08935 or lagg:B0E33_10030 or fbt:D770_25305 or mtem:GCE86_24145 or myn:MyAD_11010 or mvq:MYVA_1393 or myn:MyAD_18495

14. 2-Acylglycerol Acylhydrolase (rxn00984_c), EC 3.1.1.23
   2-Glyceride + H2O ⇌ Carboxylic acid + H+ + Glycerol  (cytosol)
   Genes: bmar:HF888_03205

15. cardiolipin synthase (periplasmic, n-C18:0) (rxn08231_c)
   2 Phosphatidylglycerol dioctadecanoyl ⇌ Glycerol + cardiolipin tetraoctadecanoyl  (cytosol)

16. cardiolipin hydrolase (periplasm, n-C18:0) (rxn08224_c)
   cardiolipin tetraoctadecanoyl + H2O ⇌ 1,2-dioctadecanoyl-sn-glycerol 3-phosphate + Phosphatidylglycerol dioctadecanoyl  (cytosol)

17. stearoyl-1-acylglycerol-3-phosphate O-acyltransferase (rxn10213_c), EC 2.3.1.51
   1-octadecanoyl-sn-glycerol 3-phosphate + H+ + strcoa ⇌ CoA + 1,2-dioctadecanoyl-sn-glycerol 3-phosphate  (cytosol)

18. Lipid composition (lipid_rxn)
   0.005 Phosphatidylglycerol dioctadecanoyl + 0.005 Diglucosyl-1,2 dipalmitoylglycerol + 0.005 Diglucosyl-1,2 dimyristoylglycerol + 0.005 Monoglucosyl-1,2 dipalmitoylglycerol + 0.005 Phosphatidylglycerophosphate ditetradecanoyl + 0.005 Phosphatidylglycerophosphate dihexadecanoyl + 0.005 Monoglucosyl-1,2 dimyristoylglycerol → Lipid  (cytosol)

19. Biomass Reaction (biomass_GmNeg)
   0.4 Protein biosynthesis + 0.15 RNA transcription + 0.05 DNA replication + 0.05 Lipid + 0.2 Cofactor Pool + 20 H2O + 20 ATP → Biomass + 20 ADP + 20 Phosphate  (cytosol)

20. Pled (rxn26310_c), EC 2.7.7.65
   2 GTP ⇌ cdiGMP + 2 PPi + 2 H+  (cytosol)
   Genes: bsol:FSW04_18635 or scl:sce8626 or mmet:MCMEM_0128 or mzi:HWN40_06070 or rhb:NY08_1527 or tjr:TherJR_1765 or nio:NITINOP_1194 or fra:Francci3_2523 or rhb:NY08_4394 or acp:A2cp1_0150 or rcp:RCAP_rcc02634 or wma:WM2015_2827 or nam:NAMH_1049 or gtl:EP073_00665 or rqi:C1M55_24805 or dms:E8L03_02300 or rei:IE4771_CH01688 or din:Selin_2550 or llu:AKJ09_05235 or swo:Swol_0600 or pgo:FSB84_16470 or ome:OLMES_3581

21. Phosphodiesterase (Misleading) (rxn26073_c), EC 3.1.4.52
   H2O + cdiGMP ⇌ 5'-Phosphoguanylyl(3'->5')guanosine + H+  (cytosol)
   Genes: gxl:H845_1457 or keu:S101446_02130

22. Malate Oxidase (rxn20161_c), EC 1.1.3.3
   O2 + L-Malate → H2O2 + Oxaloacetate  (cytosol)
   Genes: acti:UA75_05545 or myn:MyAD_11175 or myn:MyAD_17305

23. Citrate Oxaloacetate-Lyase (Forming Acetate From The Pro-S Carboxymethyl Group Of Citrate) (rxn00265_c), EC 4.1.3.6
   Citrate ⇌ Acetate + Oxaloacetate  (cytosol)
   Genes: mne:D174_02740 or aey:CDG81_17585 or myn:MyAD_16125 or myn:MyAD_19335 or myn:MyAD_20310

24. O3-Acetyl-L-serine acetate-lyase (adding hydrogen sulfide) (rxn33241_c), EC 2.5.1.47, 2.5.1.49
   H2S2O3 + O-Acetyl-L-serine + trdrd ⇌ Acetate + H+ + Sulfite + L-Cysteine + trdox  (cytosol)
   Genes: nfa:PNF1_240 or pfla:Pflav_073950 or myn:MyAD_24930 or myn:MyAD_07710

25. Hydrogen Sulfide Nadp Oxidoreductase (rxn31408_c)
   H2S + 3 H2O + NADP ⇌ NADPH + 5 H+ + Sulfite  (cytosol)
   Genes: myn:MyAD_09990 or myn:MyAD_10810 or bmyc:DJ92_1849 or myn:MyAD_13775

26. O-Succinylhomoserine (Thiol)-Lyase (rxn32907_c), EC 2.5.1.48
   L-Cysteine + O-Succinyl-L-homoserine → Cystathionine + Succinate + H+  (cytosol)
   Genes: myn:MyAD_21135

27. Protein biosynthesis (protein_rxn)
   0.5 L-Alanine + 0.25 L-Arginine + 0.5 L-Asparagine + 0.5 L-Aspartate + 0.05 L-Cysteine + 0.25 L-Glutamine + 0.5 L-Glutamate + 0.5 Glycine + 0.05 L-Histidine + 0.5 L-Isoleucine + 0.5 L-Leucine + 0.5 L-Lysine + 0.25 L-Methionine + 0.5 L-Phenylalanine + 0.25 L-Proline + 0.5 L-Serine + 0.5 L-Threonine + 0.05 L-Tryptophan + 0.25 L-Tyrosine + 0.5 L-Valine + H2O + 20 ATP → Protein biosynthesis + 20 ADP + 20 Phosphate  (cytosol)

28. N-Acetylmuramoyl-Ala amidohydrolase (rxn02875_c), EC 3.5.1.28
   N-Acetylmuramoyl-Ala + H2O ⇌ N-Acetyl-D-muramoate + L-Alanine  (cytosol)
   Genes: cth:Cthe_0605 or bcx:BCA_1108 or myn:MyAD_02160 or micg:GJV80_20440 or mfun:GXM21_06390 or myn:MyAD_25250 or thd:BHV28_14810 or roc:HF520_02550

29. Glucose 6-Phosphate Dehydrogenase (G6P-A) (rxn35355_c), EC 1.1.1.49
   6-O-phosphonato-alpha-D-glucopyranose + NADP ⇌ NADPH + H+ + 6-phospho-D-glucono-1-5-lactone  (cytosol)
   Genes: mgro:FZ046_18335 or myn:MyAD_03960 or myn:MyAD_13010

30. Purine-Nucleoside:Phosphate Ribosyltransferase (rxn01684_c), EC 2.4.2.1
   Purine + Ribose 1-phosphate → Nebularine + Phosphate  (cytosol)
   Genes: myn:MyAD_07885

31. Dihydrolipoamide Dehydrogenase (rxn38078_c), EC 1.8.1.4
   Dihydrolipoamide + NAD ⇌ Lipoamide + NADH + H+  (cytosol)
   Genes: nbr:O3I_019205 or cthm:CFE_2278 or cox:E0W60_31765 or gsb:GSUB_12350 or myn:MyAD_05160 or sace:GIY23_15780

32. PYRUVATEDECARB-RXN (rxn38276_c), EC 1.2.4.1
   Pyruvate + H+ + Lipoamide → CO2 + S-Acetyldihydrolipoamide  (cytosol)
   Genes: mcht:MCHIJ_48830 or myn:MyAD_17930 or myn:MyAD_19330 or myn:MyAD_19325

33. (FeFe)-hydrogenase (rxn35454_c), EC 1.12.7.2, 1.12.99.-
   2 H+ + 2 Reducedferredoxin ⇌ 2 Oxidizedferredoxin + H2  (cytosol)
   Genes: thg:TCELL_1277 or nth:Nther_0884 or ppd:Ppro_3524 or ctc:CTC_02417 or bih:BIP78_0246

34. 2-oxoglutarate synthase (rxn31312_c), EC 1.2.7.3
   CO2 + H+ + Succinyl-CoA + Reducedferredoxin ⇌ CoA + 2-Oxoglutarate + Oxidizedferredoxin  (cytosol)
   Genes: myn:MyAD_18885 or myn:MyAD_18880

35. Hydrogen-sulfide:ferredoxin oxidoreductase (rxn35488_c), EC 1.8.7.1
   7 H+ + Selenite + 6 Reducedferredoxin ⇌ 3 H2O + Selenide + 6 Oxidizedferredoxin  (cytosol)
   Genes: myn:MyAD_18470

36. Zeta Carotene Hydrogen Donor Oxygen Oxidoreductase (rxn31452_c)
   Neurosporene + H2 → zeta-Carotene  (cytosol)
   Genes: myn:MyAD_16130 or svu:B1H20_04215 or myn:MyAD_22195

37. rxn41598_c, EC 1.18.6.2
   12 Reduced-ferredoxins + 40 H2O + 40 ATP + N2 ⇌ 12 Oxidized-ferredoxins + 40 ADP + 40 Phosphate + 2 NH3 + 26 H+ + 3 H2  (cytosol)

38. Nicotinate Nucleotide Pyrophosphate Phosphoribosyltransferase Carboxylating (rxn31437_c)
   3 Quinolinate + H+ + 5 PRPP → 13 CO + 6 PPi + 3 Nicotinate ribonucleotide  (cytosol)
   Genes: myn:MyAD_13530

39. Aconitate Hydratase, Glyoxysome (rxn35518_c), EC 4.2.1.3
   Citrate ⇌ Isocitrate  (cytosol)
   Genes: ksk:KSE_26430 or tbi:Tbis_2276 or bcv:Bcav_1946 or myn:MyAD_13190

40. 2-dehydro-L-idonate:NADP+ 5-oxidoreductase (rxn15833_c), EC 1.1.1.274
   2-Dehydro-D-galactonate + NADP ⇌ 2,5-diketo-D-gluconate + NADPH + H+  (cytosol)
   Genes: mgro:FZ046_15870 or myn:MyAD_10650

41. R04592 (rxn15480_c), EC 1.3.99.-
   (25S)-3alpha,7alpha,12alpha-Trihydroxy-5beta-cholestan-26-oyl-CoA + FAD ⇌ 3alpha,7alpha,12alpha-Trihydroxy-5beta-cholest-24-enoyl-CoA + FADH2  (cytosol)
   Genes: mjl:Mjls_4688 or myn:MyAD_09735 or mab:MAB_1070c or mlb:MLBr02563 or mva:Mvan_2342

42. rxn03129 (rxn03129_c), EC 1.3.99.-
   3alpha,7alpha-Dihydroxy-5beta-cholestanoyl-CoA + FAD ⇌ 3alpha,7alpha-Dihydroxy-5beta-cholest-24-enoyl-CoA + FADH2  (cytosol)
   Genes: mjl:Mjls_4688 or myn:MyAD_09735 or mab:MAB_1070c or mlb:MLBr02563 or mva:Mvan_2342

43. Sterol Nadph Oxygen Oxidoreductase 14 Methyl Cleaving (rxn31478_c)
   2 Obtusifoliol + 2 NADPH + 3 O2 → 2 delta8,14 -Sterol + 2 H2O + 2 NADP + 2 Formate + 4 H+  (cytosol)
   Genes: mrm:A7982_00879 or myv:G155_05100 or kak:Kalk_07360 or rhq:IM25_09960 or mauu:NCTC10437_04921

44. Lanosterol Nadph Oxygen Oxidoreductase 14 Methyl Cleaving (rxn31477_c)
   2 Lanosterol + 2 NADPH + 3 O2 → 2 4,4-Dimethyl-5alpha-cholesta-8,14,24-trien-3beta-ol + 2 H2O + 2 NADP + 2 Formate + 4 H+  (cytosol)
   Genes: mrm:A7982_00879 or myv:G155_05100 or kak:Kalk_07360 or rhq:IM25_09960 or mauu:NCTC10437_04921

45. (3R)-3-hydroxyacyl-CoA hydro-lyase (rxn16544_c), EC 4.2.1.119
   (R)-3-Hydroxyacyl-CoA ⇌ trans-2-Enoyl-CoA + H2O  (cytosol)
   Genes: naj:B1756_11370 or pcay:FRD00_09620 or nas:GCU68_16465

46. Methanol Hydrogen Peroxide Oxidoreductase (rxn31397_c), EC 1.11.1.21, 1.11.1.6, 1.11.1.7
   H2O2 + Methanol → 2 H2O + Formaldehyde  (cytosol)
   Genes: myn:MyAD_07510 or myn:MyAD_14815 or myn:MyAD_07385 or myn:MyAD_01930 or rsa:RSal33209_0845 or sbh:SBI_02780

47. 4a-hydroxytetrahydrobiopterin hydro-lyase (rxn03236_c), EC 4.2.1.96
   4a-Hydroxytetrahydrobiopterin ⇌ Dihydrobiopterin + H2O  (cytosol)
   Genes: sald:FVA74_07780 or myn:MyAD_11210 or cart:PA27867_1125

48. Acyl-CoA:methylmalonyl-CoA C-acyltransferase (decarboxylating, oxoacyl- and enoyl-reducing) (rxn15529_c), EC 2.3.1.111
   NADPH + 4 H+ + L-methylmalonyl-CoA + Acyl-CoA ⇌ Multi-methyl-branched acyl-CoA + H2O + NADP + CoA + CO2  (cytosol)
   Genes: mcx:BN42_21046 or cpra:CPter91_5287

49. 4-Carboxy-4-hydroxy-2-oxoadipate hydro-lyase (rxn03272_c), EC 4.2.1.80
   4-Carboxy-4-hydroxy-2-oxoadipate ⇌ 4-Carboxy-2-oxo-3-hexenedioate + H2O  (cytosol)
   Genes: myn:MyAD_23815

50. Dolichyl-phosphate-D-mannose:protein O-D-mannosyltransferase (rxn11590_c), EC 2.4.1.109
   Protein serine + Dolichyl phosphate D-mannose ⇌ O-D-Mannosylprotein + H+ + Dolichyl phosphate  (cytosol)
   Genes: myn:MyAD_21790 or sna:Snas_5721

51. rxn02425 (rxn02425_c)
   H2O + L-methylmalonyl-CoA → CoA + H+ + Methylmalonate  (cytosol)
   Genes: led:BBK82_37830 or sma:SAVERM_5723

52. (S)-2-Acetolactate pyruvate-lyase (carboxylating) (rxn34626_c), EC 2.2.1.6
   2-Hydroxyethyl-ThPP + Pyruvate ⇌ (2S)-2-hydroxy-2-methyl-3-oxobutanoate + TPP  (cytosol)
   Genes: myn:MyAD_10400 or myn:MyAD_18040 or myn:MyAD_10395

53. (S)-2-Aceto-2-hydroxybutanoate pyruvate-lyase (carboxylating) (rxn31792_c), EC 2.2.1.6
   2-Oxobutyrate + 2-Hydroxyethyl-ThPP ⇌ 2-Aceto-2-hydroxybutanoate + TPP  (cytosol)
   Genes: myn:MyAD_10400 or myn:MyAD_18040 or myn:MyAD_10395

54. 2-Acetolactate pyruvate-lyase (carboxylating) (rxn33391_c), EC 2.2.1.6
   Pyruvate + 2-Hydroxyethyl-ThPP ⇌ TPP + ALCTT  (cytosol)
   Genes: myn:MyAD_10400 or myn:MyAD_18040 or myn:MyAD_10395

55. Glycodeoxycholate amidohydrolase (rxn03094_c), EC 3.5.1.24
   Glycodeoxycholate + H2O ⇌ Deoxycholate + Glycine  (cytosol)
   Genes: blag:BLTE_23450

56. Taurodeoxycholate amidohydrolase (rxn03095_c), EC 3.5.1.24
   Taurodeoxycholate + H2O ⇌ Taurine + Deoxycholate  (cytosol)
   Genes: blag:BLTE_23450

57. Fructokinase (rxn33497_c), EC 2.7.1.1, 2.7.1.4
   ATP + D-Fructose ⇌ ADP + H+ + D-fructose-6-phosphate  (cytosol)
   Genes: micg:GJV80_01630

58. All-Trans-8'-Apo-Beta-Carotenal:Oxygen 15,15'-Oxidoreductase (Bond-Cleaving) (rxn16443_c), EC 1.13.11.75, 1.14.99.41
   8'-Apo-beta-caroten-8'-al + O2 → (2E,4E,6E)-2,6-Dimethylocta-2,4,6-trienedial + Retinal  (cytosol)
   Genes: mic:Mic7113_6353 or mphl:MPHLCCUG_01025

59. butyryl-[acyl-carrier protein]:S-adenosyl-L-methioninebutyryltranserase (lactone-forming, methylthioadenosine-releasing) (rxn14232_c), EC 2.3.1.184
   S-Adenosyl-L-methionine + Butyryl-ACP ⇌ N-Butyryl-L-homoserine lactone + H+ + 5-Methylthioadenosine + ACP  (cytosol)
   Genes: bmul:NP80_4635

60. glycerol-3-phosphate acyltransferase (C14:0) (rxn08547_c), EC 2.3.1.15
   Glycerol-3-phosphate + Myristoyl-ACP ⇌ 1-tetradecanoyl-sn-glycerol 3-phosphate + ACP  (cytosol)

61. 1-tetradecanoyl-sn-glycerol 3-phosphate O-acyltransferase (n-C14:0) (rxn08084_c), EC 2.3.1.51
   1-tetradecanoyl-sn-glycerol 3-phosphate + H+ + Myristoyl-ACP ⇌ 1,2-ditetradecanoyl-sn-glycerol 3-phosphate + ACP  (cytosol)

62. CDP-diacylglycerol synthetase (n-C14:0) (rxn08307_c), EC 2.7.7.41
   1,2-ditetradecanoyl-sn-glycerol 3-phosphate + CTP ⇌ PPi + H+ + CDP-1,2-ditetradecanoylglycerol  (cytosol)

63. Phosphatidylglycerol synthase (n-C14:0) (rxn09109_c), EC 2.7.8.5
   CDP-1,2-ditetradecanoylglycerol + Glycerol-3-phosphate ⇌ Phosphatidylglycerophosphate ditetradecanoyl + CMP  (cytosol)

64. diacylglycerol kinase (n-C14:0) (rxn08295_c), EC 2.7.1.107
   ATP + 1,2-Diacyl-sn-glycerol ditetradecanoyl ⇌ ADP + 1,2-ditetradecanoyl-sn-glycerol 3-phosphate  (cytosol)

65. UDP-glucose:ditrans,octacis-undecaprenyl-phosphate glucose phosphotransferase (rxn16485_c), EC 2.7.8.31
   (2Z,6Z,10Z,14Z,18Z,22Z,26Z,30Z,34E,38E)-3,7,11,15,19,23,27,31,35,39,43-undecamethyltetratetraconta-2,6,10,14,18,22,26,30,34,38,42-undecaen-1-yl phosphate + UDP-glucose ⇌ alpha-D-Glucopyranosyl-diphospho-ditrans,octacis-undecaprenol + UMP  (cytosol)
   Genes: psd:DSC_07625 or psuw:WQ53_08570

66. Acylphosphatase (rxn34191_c), EC 3.6.1.7
   H2O + 1,3-Bisphospho-D-glycerate → Phosphate + H+ + 3-Phosphoglycerate  (cytosol)
   Genes: myn:MyAD_10730

67. Cyanoglycoside glucohydrolase (rxn32425_c), EC 3.2.1.21
   Cyanoglycoside + H2O ⇌ Cyanohydrin + D-Glucose  (cytosol)
   Genes: salh:HMF8227_00894 or now:GBF35_11770 or lxy:O159_27230 or mfol:DXT68_14260 or myn:MyAD_11050 or noa:BKM31_32915

68. B-Galactosidase (rxn29965_c), EC 3.2.1.108, 3.2.1.23
   D-Glucose + Galactose → LACT + H2O  (cytosol)
   Genes: mvq:MYVA_4836 or myn:MyAD_22655 or msp:Mspyr1_11080

69. Atp:L-Selenomethione S-Adenosyltransferase (rxn03264_c), EC 2.5.1.6
   H2O + ATP + Selenomethionine ⇌ Se-Adenosylselenomethionine + Phosphate + PPi + H+  (cytosol)
   Genes: myn:MyAD_12745

70. Protein N6 Octanoyl Lysine Sulfur Sulfurtransferase (rxn31528_c)
   2 S + S-Adenosyl-L-methionine + Protein N6-(octanoyl)lysine ⇌ Protein N6-(lipoyl)lysine + L-Methionine + H+ + 5'-Deoxyadenosine  (cytosol)
   Genes: myn:MyAD_17735

71. [enzyme]-S-sulfanylcysteine:tRNA-uridine sulfurtransferase(ATP-hydrolysing) (rxn14132_c), EC 2.8.1.4
   tRNA uridine + C15812 + ATP ⇌ tRNA containing s2U + C15811 + PPi + AMP  (cytosol)
   Genes: myn:MyAD_10285

72. Geranylgeranyl Reductase (rxn31424_c)
   NADPH + 5 H+ + Geranylgeranyl diphosphate ⇌ NADP + Phytyl diphosphate  (cytosol)
   Genes: rpd:RPD_3745 or tmb:Thimo_0922

73. ATP:N-acetyl-D-glucosamine 1-phosphotransferase (rxn15882_c), EC 2.7.1.162
   ATP + N-Acetyl-beta-D-glucosamine ⇌ 2-acetamido-2-deoxy-1-O-phosphonato-alpha-D-glucopyranose + ADP + H+  (cytosol)
   Genes: mro:MROS_1678

74. rxn03282 (rxn03282_c), EC 1.1.1.1
   5beta-Cholestane-3alpha,7alpha,26-triol + NAD ⇌ NADH + H+ + 3alpha,7alpha-Dihydroxy-5beta-cholestan-26-al  (cytosol)
   Genes: pca:Pcar_2506 or bxe:Bxe_B2518 or msm:MSMEG_0127 or rop:ROP_33600

75. 3alpha,7alpha-Dihydroxy-5beta-cholestan-26-al:NAD+ oxidoreductase (rxn33557_c), EC 1.2.1.3
   3alpha,7alpha-Dihydroxy-5beta-cholestan-26-al + H2O + NAD ⇌ 3alpha,7alpha-Dihydroxy-5beta-cholestanate + NADH + 2 H+  (cytosol)
   Genes: myn:MyAD_02855 or mmi:MMAR_2875 or nge:Natgr_2311 or myn:MyAD_23385 or myn:MyAD_16075 or myn:MyAD_07990 or myn:MyAD_15390 or myn:MyAD_01765 or myn:MyAD_04755 or gpo:GPOL_c02580 or rop:ROP_pROB01-04030

76. Acetaldehyde oxime hydro-lyase (rxn02030_c), EC 4.99.1.5
   Aldoxime ⇌ H2O + R-CN  (cytosol)
   Genes: noh:G5V57_16060

77. R05617_c (rxn31476_c)
   14 Farnesylfarnesylgeraniol + 37 1-4-Dihydroxy-2-naphthoate ⇌ 27 CO2 + 14 PPi + 135 H+ + 47 2dmmq7  (cytosol)
   Genes: myn:MyAD_05495

78. methylamine:oxygen oxidoreductase (deaminating) (copper-containing) (rxn04140_c), EC 1.4.3.21
   H2O + O2 + Methanamine → NH3 + H2O2 + Formaldehyde  (cytosol)
   Genes: myn:MyAD_14225

79. tRNA-guanine:queuine tRNA-ribosyltransferase (rxn06485_c), EC 2.4.2.29
   Base Q + tRNA guanine ⇌ tRNA queuine + Guanine  (cytosol)
   Genes: myn:MyAD_00050

80. Dinucleotide nucleotidohydrolase (rxn05763_c), EC 3.6.1.9
   Dinucleotide + H2O ⇌ 2 Mononucleotide + 2 H+  (cytosol)
   Genes: nah:F5544_28270

81. Histidinol dehydrogenase (rxn28381_c), EC 1.1.1.23
   H2O + 2 NAD + L-Histidinol ⇌ 2 NADH + 3 H+ + L-Histidine  (cytosol)
   Genes: myn:MyAD_13660

82. Plastoquinol:oxidized-plastocyanin oxidoreductase (rxn12059_c), EC 1.10.9.1
   Plastoquinol-9 + 2 Oxidized plastocyanin ⇌ Plastoquinone A + 2 Reduced plastocyanin + 2 H+  (cytosol)
   Genes: nsr:NS506_02730

83. Plastoquinol:oxidized-plastocyanin oxidoreductase (rxn11995_c), EC 1.10.9.1
   Plastoquinol-1 + 2 Oxidized plastocyanin ⇌ Plastoquinone-1 + 2 H+ + 2 Reduced plastocyanin  (cytosol)
   Genes: nsr:NS506_02730

84. Reduced-Riboflavin:Nad+ Oxidoreductase (rxn08521_c), EC 1.5.1.30, 1.5.1.41
   NADH + 2 H+ + Riboflavin ⇌ Reduced riboflavin + NAD  (cytosol)
   Genes: lae:LBAT_1462

85. Fadh2:Nad+ Oxidoreductase (rxn08458_c), EC 1.5.1.37
   NADH + FAD + H+ ⇌ NAD + FADH2  (cytosol)
   Genes: lae:LBAT_1462

86. Alpha-Amylase, Amy3, Putative / 1,4-Alpha-D-Glucan Glucanohydrolase, Putative (rxn31228_c), EC 3.2.1.1
   Starch ⇌ Dextrin  (cytosol)
   Genes: ane:AN27039_2003

87. GDP-mannose:GlcA-beta-(1->2)-D-Man-alpha-(1->3)-D-Glc-beta-(1->4)-D-Glc-alpha-1-diphospho-ditrans,octacis-undecaprenol 4-beta-mannosyltransferase (rxn16582_c), EC 2.4.1.251
   D-GlcA-beta-(1->2)-D-Man-alpha-(1->3)-D-Glc-beta-(1->4)-D-Glc-alpha-1-diphospho-ditrans,octacis-undecaprenol + GDP-mannose ⇌ D-Man-beta-(1,4)- GlcA-beta-(1,2)-D-Man-alpha-(1,3)-D-Glc-beta-(1,4)-Glc-alpha-1-diphosphoundecaprenol + GDP  (cytosol)
   Genes: aer:AERYTH_15490

88. 1.3.1.10-RXN (rxn37889_c), EC 1.3.1.104, 1.3.1.39
   Acyl-[acyl-carrier protein] + NADP ⇌ trans-2,3-Dehydroacyl-[acyl-carrier protein] + NADPH + H+  (cytosol)
   Genes: aab:A4R43_12615

89. glutathione-disulfide reductase (rxn34789_c), EC 1.8.1.7
   NADH + H+ + Oxidized glutathione ⇌ NAD + 2 GSH  (cytosol)
   Genes: llm:llmg_2331

90. 4-(phosphonooxy)threonine:NAD oxidoreductase (rxn11663_c), EC 1.1.1.262
   NAD + 4-(Phosphonooxy)-threonine → NADH + CO2 + 3-Amino-2-oxopropyl phosphate  (cytosol)
   Genes: rhj:HZY79_12550

91. Udp Glucose Nad 6 Oxidoreductase (rxn31394_c)
   H2O + NAD + UDP-glucose → NADH + 4 H+ + UDPglucuronate  (cytosol)
   Genes: myn:MyAD_13395

92. 7,8-Dihydrobiopterin:NADP+ oxidoreductase (rxn02132_c), EC 1.1.1.153
   7,8-Dihydrobiopterin + NADP ⇌ Sepiapterin + NADPH + H+  (cytosol)
   Genes: hoh:Hoch_4302

93. Se-Adenosylselenohomocysteine hydrolase (rxn03378_c), EC 3.3.1.1
   Se-Adenosylselenohomocysteine + H2O ⇌ Selenohomocysteine + Adenosine  (cytosol)
   Genes: osp:Odosp_1429 or myn:MyAD_08340

94. L-Serine hydro-lyase (adding homocysteine) (rxn03380_c), EC 4.2.1.22
   L-Serine + Selenohomocysteine ⇌ H2O + Selenocystathionine  (cytosol)
   Genes: myn:MyAD_21155 or ade:Adeh_3706

95. Selenocystathionine Lysteine-lyase (deaminating) (rxn03374_c), EC 4.4.1.1
   Selenocystathionine + H2O ⇌ NH3 + 2-Oxobutyrate + Selenocysteine  (cytosol)
   Genes: myn:MyAD_10525

96. myristoyl-UDP-glucosyltransferase (monoglucosyl) (rxn10281_c)
   1,2-Diacyl-sn-glycerol ditetradecanoyl + UDP-glucose ⇌ Monoglucosyl-1,2 dimyristoylglycerol + UDP  (cytosol)

97. myristoyl-UDP-glucosyltransferase (diglucosyl) (rxn10272_c)
   UDP-glucose + Monoglucosyl-1,2 dimyristoylglycerol ⇌ UDP + Diglucosyl-1,2 dimyristoylglycerol  (cytosol)

98. Phosphatidylglycerol synthase (n-C16:0) (rxn09111_c), EC 2.7.8.5
   CDP-1,2-dihexadecanoylglycerol + Glycerol-3-phosphate ⇌ Phosphatidylglycerophosphate dihexadecanoyl + CMP  (cytosol)

99. RNA transcription (rna_rxn)
   0.5 CTP + 0.5 UTP + 2 ATP + 0.5 GTP + H2O → RNA transcription + 2 ADP + 2 Phosphate + PPi  (cytosol)

100. Glycerol-3-Phosphate: Acyl-Coa Acyltransferase (16:0) (rxn10202_c), EC 2.3.1.15
   H+ + Glycerol-3-phosphate + Palmitoyl-CoA ⇌ 1-hexadecanoyl-sn-glycerol 3-phosphate + CoA  (cytosol)

101. palmitoyl-1-acylglycerol-3-phosphate O-acyltransferase (rxn10211_c), EC 2.3.1.51
   Palmitoyl-CoA + 1-hexadecanoyl-sn-glycerol 3-phosphate ⇌ 1,2-dihexadecanoyl-sn-glycerol 3-phosphate + CoA  (cytosol)

102. CDP-Diacylglycerol pyrophostatase (n-C16:0) (rxn08202_c), EC 3.6.1.26
   CDP-1,2-dihexadecanoylglycerol + H2O ⇌ CMP + H+ + 1,2-dihexadecanoyl-sn-glycerol 3-phosphate  (cytosol)

103. diacylglycerol kinase (n-C16:0) (rxn34879_c), EC 2.7.1.107
   ATP + 1,2-Diacyl-sn-glycerol dihexadecanoyl ⇌ ADP + 1,2-dihexadecanoyl-sn-glycerol 3-phosphate  (cytosol)

104. palmitoyl-UDP-glucosyltransferase (monoglucosyl) (rxn10280_c)
   1,2-Diacyl-sn-glycerol dihexadecanoyl + UDP-glucose ⇌ UDP + Monoglucosyl-1,2 dipalmitoylglycerol  (cytosol)

105. palmitoyl-UDP-glucosyltransferase (diglucosyl) (rxn10271_c)
   UDP-glucose + Monoglucosyl-1,2 dipalmitoylglycerol ⇌ UDP + Diglucosyl-1,2 dipalmitoylglycerol  (cytosol)

106. stearoyl-CoA desaturase (n-C18:0CoA -> n-C18:1CoA) (rxn09458_c)
   strcoa + NADPH + O2 + 2 H+ ⇌ Octadecenoyl-CoA + 2 H2O + NADP  (cytosol)

107. Fatty acid oxidation (double bond on even num. carbon), peroxisomal (rxn09468_c)
   8 H2O + 8 NAD + NADPH + 8 O2 + 8 CoA + Octadecenoyl-CoA ⇌ 8 NADH + NADP + 9 Acetyl-CoA + 8 H2O2 + 8 H+  (cytosol)

108. Acetyl-Coa Carboxylase (Biotin-Dependent) (rxn34705_c), EC 6.4.1.2
   Acetyl-CoA + Carboxybiotin-carboxyl-carrier protein ⇌ Malonyl-CoA + Holo-[carboxylase]  (cytosol)
   Genes: lfr:LC40_0226 or myn:MyAD_17960

109. biotin carboxylase (rxn34708_c), EC 6.3.4.14
   Holo-[carboxylase] + ATP + H2CO3 ⇌ Carboxybiotin-carboxyl-carrier protein + ADP + Phosphate + H+  (cytosol)
   Genes: myn:MyAD_19350 or myn:MyAD_08085

110. Fatty acid oxidation (double bond on even num. carbon), peroxisomal (rxn09470_c)
   Hexadecenoyl-CoA + 7 H2O + 7 NAD + NADPH + 7 O2 + 7 CoA ⇌ 7 NADH + NADP + 8 Acetyl-CoA + 7 H2O2 + 7 H+  (cytosol)

111. Cofactor Pool (cofactor_rxn)
   0.005 BIOT + 0.005 PAN + 0.005 Pyridoxol + 0.005 Folate + 0.005 Nicotinamide + 0.005 ABEE + 0.005 Riboflavin + 0.005 Thiamin + 0.005 Co2+ + 0.005 Mn2+ + 0.005 Mg + 0.005 Na+ + 0.005 Ca2+ + 0.005 Fe2+ + 0.005 K+ + 0.005 Cl- + 0.005 Acetyl-CoA + 0.0005 CoA + 0.0005 FAD + 0.005 NAD + 0.005 NADH + 0.005 NADP + 0.005 NADPH + 0.005 ATP + 0.005 ADP + 0.5 Phosphate + 0.005 PPi + 0.005 GTP + 0.005 GDP → Cofactor Pool  (cytosol)

112. Sodium Pump (rxn18910_c), EC 3.6.3.9, 7.2.2.l
   H2O [extracellular] + ATP [cytosol] + 2 K+ [extracellular] + 3 Na+ [extracellular] ⇌ 2 K+ [cytosol] + ADP [cytosol] + Phosphate [cytosol] + H+ [cytosol] + 3 Na+ [cytosol]

113. Palmitoyl-CoA desaturase (n-C16:0CoA -> n-C16:1CoA) (rxn09459_c)
   NADPH + O2 + 2 H+ + Palmitoyl-CoA ⇌ 2 H2O + NADP + Hexadecenoyl-CoA  (cytosol)

114. DNA replication (dna_rxn)
   dATP + 0.5 dCTP + TTP + 0.5 dGTP + 4 ATP + H2O → DNA replication + 4 ADP + 4 Phosphate + PPi  (cytosol)

115. Nitrite:(acceptor) oxidoreductase (rxn14173_c), EC 1.7.99.4
   Nitrite + 2 Cytochrome c3+ + H2O ⇌ 2 Cytochrome c2+ + Nitrate + 3 H+  (cytosol)
   Genes: afi:Acife_2078 or mdx:BTO20_08780 or mtu:Rv1736c or mft:XA26_45570 or mgo:AFA91_14855

116. Cytochrome C Oxidase (rxn33884_c), EC 1.7.2.1, 1.9.3.1
   O2 + 4 H+ + 4 Cytochrome c2+ ⇌ 2 H2O + 4 Cytochrome c3+  (cytosol)
   Genes: msm:MSMEG_4260 or cqf:GBG65_17490 or mgi:Mflv_5384 or myn:MyAD_17630 or myn:MyAD_10175

117. AMP,sulfite:(acceptor) oxidoreductase (rxn13994_c), EC 1.8.99.2
   AMP + 2 Cytochrome c3+ + Selenite ⇌ 2 Cytochrome c2+ + Adenylylselenate  (cytosol)
   Genes: hals:D7D81_17750 or deo:CAY53_05540

118. ATP:adenylylsulfate 3'-phosphotransferase (rxn03372_c), EC 2.7.1.25
   Adenylylselenate + ATP ⇌ 3'-Phosphoadenylylselenate + ADP + H+  (cytosol)
   Genes: myn:MyAD_19990 or nde:NIDE0411 or gak:X907_0578 or rpc:RPC_4017 or myn:MyAD_03765 or dex:HWD60_19045 or rpe:RPE_1761 or brq:CIT40_27720